Cholesterol metabolism in an organism or community that the file does not name
Subsystem of panLactobacillus_jensenii (korem-lab/pymgpipe), a genome-scale metabolic model of an organism or community that the file does not name. It holds 4 reactions.

1. Dimethylallyltranstransferase, EC 2.5.1.1
   Dimethylallyl diphosphate + Isopentenyl diphosphate -> Geranyl diphosphate + Diphosphate  (cytosol)

2. Geranyltranstransferase, EC 2.5.1.10
   Geranyl diphosphate + Isopentenyl diphosphate -> Farnesyl diphosphate + Diphosphate  (cytosol)

3. Farnesyltranstransferase, EC 2.5.1.29
   Farnesyl diphosphate + Isopentenyl diphosphate -> 2-trans,6-trans,10-trans-geranylgeranyl diphosphate(3-) + Diphosphate  (cytosol)

4. Farnesyltranstransferase (Trans, Trans, Cis-Geranylgeranyl Diphosphate-Generating), EC 2.5.1.-
   Farnesyl diphosphate + Isopentenyl diphosphate -> Diphosphate + trans,trans,cis-Geranylgeranyl diphosphate  (cytosol)